SRR9205572.asm1 (Gibbons-Lab/2021_microbiome_course_data): Amino acid metabolism: Valine, Leucine and Isoleucine biosynthesis
Organism: an organism or community that the file does not name
3 reactions and 3 genes.
The model file names no subsystems; reactions are grouped by the subsystem or pathway that their identifiers have in BiGG, VMH, KEGG or MetaCyc, so a group may be only a fragment of its pathway.

reaction | equation | compartment | EC | gene rule | PMID
ACLSb: Acetolactate synthase (step 2) | 2-(alpha-Hydroxyethyl)thiamine diphosphate + Pyruvate → (S)-2-Acetolactate + Thiamine diphosphate | cytosol | - | k141_103_80 or k141_57_53 | -
KARI_1: Ketol-acid reductoisomerase | (S)-2-Aceto-2-hydroxybutanoate → (R)-3-Hydroxy-3-methyl-2-oxopentanoate | cytosol | - | k141_103_83 | -
KARI_23dhmp_1: Ketol-acid reductoisomerase, (R)-2,3-Dihydroxy-3-methylpentanoate forming | (R)-3-Hydroxy-3-methyl-2-oxopentanoate + H+ + Nicotinamide adenine dinucleotide phosphate - reduced → (R)-2,3-Dihydroxy-3-methylpentanoate + Nicotinamide adenine dinucleotide phosphate | cytosol | - | k141_103_83 | -

Genes: k141_103_80, k141_57_53, k141_103_83